D-Glutamine and D-glutamate metabolism in Bifidobacterium animalis
Subsystem of 28025.291 (emmamglass/ProbioticsAndWomensHealth), a genome-scale metabolic model of Bifidobacterium animalis. It holds 4 reactions and 5 genes.
The model file names no subsystems; reactions are grouped by the subsystem or pathway that their identifiers have in BiGG, VMH, KEGG or MetaCyc, so a group may be only a fragment of its pathway.
The model names genes by KEGG entries, such as bla:BLA_0840. These are probably homologs, not this organism's own genes.

reaction | equation | compartment | EC | gene rule | PMID
Glutamate Racemase | L-Glutamate ⇌ D-Glutamate | cytosol | 5.1.1.3 | bla:BLA_0840 | -
UDP-N-acetylmuramoyl-L-alanine:D-glutamate ligase(ADP-forming) | UDP-N-acetylmuramoyl-L-alanine + ATP + D-Glutamate → UDP-N-acetylmuramoyl-L-alanyl-D-glutamate + ADP + Phosphate + H+ | cytosol | 6.3.2.9 | bla:BLA_0778 | -
D-Glutamate Hydro-Lyase (Cyclizing; 5-Oxo-D-Proline-Forming) | D-Glutamate ⇌ 5-Oxo-D-proline + H2O | cytosol | 4.2.1.48 | bla:BLA_0133 | -
UDP-N-acetylmuramate:L-alanine ligase (ADP-forming) | L-Alanine + UDP-MurNAc + ATP → ADP + Phosphate + H+ + UDP-N-acetylmuramoyl-L-alanine | cytosol | 6.3.2.8 | paus:NCTC13651_01870 or bbc:BLC1_1159 | -